Pyrimidine metabolism in Mycoplasmopsis arginini
Subsystem of KBase model GCF_001547975.1, a genome-scale metabolic model of Mycoplasmopsis arginini. It holds 25 reactions and 13 genes.
The model file names no subsystems; reactions are grouped by the subsystem or pathway that their identifiers have in BiGG, VMH, KEGG or MetaCyc, so a group may be only a fragment of its pathway.

reaction | equation | compartment | EC | gene rule | PMID
ATP:CMP phosphotransferase | ATP + CMP + H+ <=> ADP + CDP | cytosol | 2.7.4.14, 2.7.4.25 | cmk | -
ATP:dCMP phosphotransferase | ATP + H+ + dCMP <=> ADP + dCDP | cytosol | 2.7.4.14, 2.7.4.25 | cmk | -
dCMP aminohydrolase | H2O + H+ + dCMP => NH3 + dUMP | cytosol | 3.5.4.12 | MARG145_RS00680 | -
ATP:deoxyuridine 5'-phosphotransferase | ATP + Deoxyuridine <=> ADP + H+ + dUMP | cytosol | 2.7.1.21 | MARG145_RS02840 | -
5,10-Methylenetetrahydrofolate:dUMP C-methyltransferase | 5-10-Methylenetetrahydrofolate + dUMP => dTMP + Dihydrofolate | cytosol | 2.1.1.45 | - | -
ATP:thymidine 5'-phosphotransferase | ATP + Thymidine <=> ADP + H+ + dTMP | cytosol | 2.7.1.21 | MARG145_RS02840 | -
ATP:dTMP phosphotransferase | ATP + H+ + dTMP <=> ADP + dTDP | cytosol | 2.7.4.12, 2.7.4.13, 2.7.4.9 | tmk | -
dCTP aminohydrolase (dUMP-forming) | PPi + NH3 + H+ + dUMP => 2 H2O + dCTP | cytosol | 3.5.4.30 | - | -
ITP:cytidine 5'-phosphotransferase | ITP + Cytidine <=> CMP + H+ + IDP | cytosol | 2.7.1.48 | cmk | -
Deoxycytidine aminohydrolase | H2O + H+ + Deoxycytidine => NH3 + Deoxyuridine | cytosol | 3.5.4.14, 3.5.4.5 | MARG145_RS00025 | -
deoxyuridine:orthophosphate 2-deoxy-D-ribosyltransferase | Phosphate + Deoxyuridine <=> Uracil + deoxyribose-1-phosphate | cytosol | 2.4.2.1, 2.4.2.23, 2.4.2.3 | deoD or MARG145_RS01480 | -
uracil hydro-lyase (adding D-ribose 5-phosphate;pseudouridine-5'-phosphate-forming) | Uracil + ribose-5-phosphate => H2O + Pseudouridine 5'-phosphate | cytosol | 3.2.-.-, 4.2.1.70 | truB or (MARG145_RS00985 and MARG145_RS01420 and MARG145_RS00190) | -
UMP:diphosphate phospho-alpha-D-ribosyltransferase | Uracil + PRPP => PPi + H+ + UMP | cytosol | 2.4.2.9 | upp | -
UTP:uridine 5'-phosphotransferase | UDP + H+ + UMP => UTP + Uridine | cytosol | 2.7.1.48 | - | -
UTP:ammonia ligase(ADP-forming) | ATP + NH3 + UTP => ADP + Phosphate + CTP + 2 H+ | cytosol | 6.3.4.2 | - | -
Uridine:phosphate alpha-D-ribosyltransferase | Phosphate + Uridine <=> Uracil + Ribose 1-phosphate | cytosol | 2.4.2.2, 2.4.2.3 | MARG145_RS01480 | -
Cytidine:orthophosphate alpha-D-ribosyltransferase | Phosphate + Cytidine <=> Cytosine + Ribose 1-phosphate | cytosol | 2.4.2.2 | MARG145_RS01480 | -
Cytidine aminohydrolase | H2O + H+ + Cytidine => NH3 + Uridine | cytosol | 3.5.4.5 | MARG145_RS00025 | -
NADPH:oxidized-thioredoxin oxidoreductase | NADPH + H+ + trdox <=> NADP + trdrd | cytosol | 1.6.4.5, 1.8.1.9 | MARG145_RS02920 | -
CTP diphosphohydrolase (diphosphate-forming) | PPi + CMP + 2 H+ => H2O + CTP | cytosol | 3.6.1.-, 3.6.1.65, 3.6.1.8 | - | -
Carbamoyl-phosphate:L-aspartate carbamoyltransferase | L-Aspartate + Carbamoylphosphate => Phosphate + H+ + N-Carbamoyl-L-aspartate | cytosol | 2.1.3.2 | - | -
(S)-Dihydroorotate amidohydrolase | H+ + N-Carbamoyl-L-aspartate => H2O + S-Dihydroorotate | cytosol | 3.5.2.3 | - | -
(S)-dihydroorotate:fumarate oxidoreductase | O2 + S-Dihydroorotate => H2O2 + Orotate | cytosol | 1.3.3.1, 1.3.98.1 | - | -
Orotidine-5'-phosphate:diphosphate phospho-alpha-D-ribosyl-transferase | PRPP + Orotate => PPi + H+ + Orotidylic acid | cytosol | 2.4.2.10 | - | -
orotidine-5'-phosphate carboxy-lyase (UMP-forming) | H+ + Orotidylic acid => CO2 + UMP | cytosol | 4.1.1.23 | - | -